AGORA2 Staphylococcus aureus M0799: Transport, extracellular (part 2 of 2)
Organism: Staphylococcus aureus M0799
190 reactions and 149 genes.

89. Glycyl-L-proline transport via ABC system (GLYPROabc)
   ATP [cytosol] + Glycylproline [extracellular space] + H2O [cytosol] → ADP [cytosol] + Glycylproline [cytosol] + H+ [cytosol] + phosphate [cytosol]
   Genes: (U3I_RS12805 or U3I_RS12825) or (U3I_RS12795 or U3I_RS12835) or (U3I_RS12800 or U3I_RS12820) or U3I_RS06765 or (U3I_RS12815 or U3I_RS12810 or U3I_RS09070)

90. Glycyl-L-tyrosine transport via ABC system (GLYTYRabc)
   ATP [cytosol] + Glycyl-L-tyrosine [extracellular space] + H2O [cytosol] → ADP [cytosol] + Glycyl-L-tyrosine [cytosol] + H+ [cytosol] + phosphate [cytosol]
   Genes: (U3I_RS12825 or U3I_RS12805) or (U3I_RS12835 or U3I_RS12795) or (U3I_RS12820 or U3I_RS12800) or U3I_RS06765 or (U3I_RS12815 or U3I_RS09070 or U3I_RS12810)

91. Glycine Reversible Transport via Proton Symport (GLYt2r)
   Glycine [extracellular space] + H+ [extracellular space] ⇌ Glycine [cytosol] + H+ [cytosol]
   Genes: 1158698.3.2528_7.peg or 1158698.3.501_7.peg

92. H2O Transport via Diffusion (H2Ot)
   H2O [extracellular space] ⇌ H2O [cytosol]

93. h2s transport (diffusion) (H2St)
   Hydrogen sulfide [extracellular space] ⇌ Hydrogen sulfide [cytosol]

94. Heme transport via ABC system (HEMEti), EC 3.6.3.41
   ATP [cytosol] + H2O [cytosol] + Protoheme [extracellular space] → ADP [cytosol] + H+ [cytosol] + Protoheme [cytosol] + phosphate [cytosol]
   Genes: U3I_RS05355 and U3I_RS05360 and (U3I_RS13040 or U3I_RS08470 or U3I_RS05365)

95. Mercury (Hg+2) ABC transporter (HG2abc)
   ATP [cytosol] + H2O [cytosol] + Hg2+ [cytosol] → ADP [cytosol] + H+ [cytosol] + Hg2+ [extracellular space] + phosphate [cytosol]
   Genes: U3I_RS07205

96. Transport of L-Histidine by Y+ Transporter (HISCAT1)
   L-histidine [cytosol] ⇌ L-histidine [extracellular space]
   Genes: 1158698.3.380_16.peg

97. L-isoleucine reversible transport via proton symport (ILEt2r)
   H+ [extracellular space] + L-isoleucine [extracellular space] ⇌ H+ [cytosol] + L-isoleucine [cytosol]
   Genes: U3I_RS09585 or U3I_RS15230 or U3I_RS08820

98. Transport of L-Isoleucine  via Sodium Symport (ILEt4)
   L-isoleucine [extracellular space] + Sodium [extracellular space] → L-isoleucine [cytosol] + Sodium [cytosol]
   Genes: 1158698.3.2195_27.peg

99. Inosine Transport in via Proton Symport, Reversible (INSt2)
   H+ [extracellular space] + Inosine [extracellular space] ⇌ H+ [cytosol] + Inosine [cytosol]
   Genes: U3I_RS10600

100. Lactose transport via PEP:Pyr PTS (LACpts), EC 2.8.3.1
   Lactose [extracellular space] + Phosphoenolpyruvate [cytosol] → Lactose 6-phosphate [cytosol] + Pyruvate [cytosol]
   Genes: U3I_RS05430 or U3I_RS05435 or U3I_RS05430

101. L-leucine reversible transport via proton symport (LEUt2r)
   H+ [extracellular space] + L-leucine [extracellular space] ⇌ H+ [cytosol] + L-leucine [cytosol]
   Genes: U3I_RS09585 or U3I_RS15230 or U3I_RS08820

102. Transport of L-Leucine via Sodium Symport (LEUt4)
   L-leucine [extracellular space] + Sodium [extracellular space] → L-leucine [cytosol] + Sodium [cytosol]
   Genes: 1158698.3.2195_27.peg

103. L-lysine transport out via proton antiport (cytoplasm to extracellular) (LYSt3)
   H+ [extracellular space] + L-lysine [cytosol] → H+ [cytosol] + L-lysine [extracellular space]
   Genes: U3I_RS11985

104. L-Lactate Reversible Transport via Proton Symport (L_LACt2r)
   H+ [extracellular space] + L-lactate [extracellular space] ⇌ H+ [cytosol] + L-lactate [cytosol]
   Genes: U3I_RS06275 or U3I_RS08445

105. na1[c]/malate symporter (MALNAt)
   L-malate [extracellular space] + Sodium [extracellular space] ⇌ L-malate [cytosol] + Sodium [cytosol]
   Genes: U3I_RS07880

106. L-malate reversible transport via proton symport (MALt2r)
   H+ [extracellular space] + L-malate [extracellular space] ⇌ H+ [cytosol] + L-malate [cytosol]
   Genes: U3I_RS07880

107. maltohexaose transport via ABC system (MALTHXabc)
   ATP [cytosol] + H2O [cytosol] + Maltohexaose [extracellular space] → ADP [cytosol] + H+ [cytosol] + Maltohexaose [cytosol] + phosphate [cytosol]
   Genes: U3I_RS08965 or U3I_RS08970 or U3I_RS08955 or U3I_RS08960

108. Maltotriose transport via ABC system (MALTTRabc), EC 3.6.3
   ATP [cytosol] + H2O [cytosol] + maltotriose [extracellular space] → ADP [cytosol] + H+ [cytosol] + maltotriose [cytosol] + phosphate [cytosol]
   Genes: U3I_RS08960 and U3I_RS08965 and U3I_RS08955 and U3I_RS08970

109. maltose transport via ABC system (MALTabc), EC 3.6.3.19
   ATP [cytosol] + H2O [cytosol] + Maltose [extracellular space] → ADP [cytosol] + H+ [cytosol] + Maltose [cytosol] + phosphate [cytosol]
   Genes: U3I_RS08955 or U3I_RS08955 or (U3I_RS08970 and U3I_RS08960 and U3I_RS08965)

110. maltose transport via PEP:Pyr PTS (MALTpts)
   Maltose [extracellular space] + Phosphoenolpyruvate [cytosol] → Maltose 6-phosphate [cytosol] + Pyruvate [cytosol]
   Genes: unknown gene and U3I_RS09095 and U3I_RS09095 and U3I_RS13265

111. Mannose-6-phosphate transport via phosphate antiport (MAN6Pt6_2)
   D-Mannose 6-phosphate [extracellular space] + 2 phosphate [cytosol] → D-Mannose 6-phosphate [cytosol] + 2 phosphate [extracellular space]
   Genes: U3I_RS08995

112. mannose transport via ABC transporter (MANabc)
   ATP [cytosol] + H2O [cytosol] + D-Mannose [extracellular space] → ADP [cytosol] + H+ [cytosol] + D-Mannose [cytosol] + phosphate [cytosol]

113. D-mannose transport via PEP:Pyr PTS (MANpts)
   D-Mannose [extracellular space] + Phosphoenolpyruvate [cytosol] → D-Mannose 6-phosphate [cytosol] + Pyruvate [cytosol]
   Genes: unknown gene and U3I_RS07620 and U3I_RS13265 and U3I_RS07620 and U3I_RS07620

114. L-methionyl-L-alanine transport via ABC system (METALAabc)
   ATP [cytosol] + H2O [cytosol] + L-methionyl-L-alanine [extracellular space] → ADP [cytosol] + H+ [cytosol] + L-methionyl-L-alanine [cytosol] + phosphate [cytosol]
   Genes: (U3I_RS12825 or U3I_RS12805) or (U3I_RS12835 or U3I_RS12795) or (U3I_RS12820 or U3I_RS12800) or U3I_RS06765 or (U3I_RS12815 or U3I_RS09070 or U3I_RS12810)

115. D-methionine transport via ABC system (METDabc)
   ATP [cytosol] + H2O [cytosol] + D-Methionine [extracellular space] → ADP [cytosol] + H+ [cytosol] + D-Methionine [cytosol] + phosphate [cytosol]
   Genes: (U3I_RS12050 or U3I_RS10215) and unknown gene and (U3I_RS10220 or U3I_RS12055)

116. L-methionine S-oxide transport via ABC system (METSOX1abc)
   ATP [cytosol] + H2O [cytosol] + L-Methionine Sulfoxide [extracellular space] → ADP [cytosol] + H+ [cytosol] + L-Methionine Sulfoxide [cytosol] + phosphate [cytosol]
   Genes: (U3I_RS12050 or U3I_RS10215) and unknown gene and (U3I_RS10220 or U3I_RS12055)

117. L-methionine R-oxide transport via ABC system (METSOX2abc)
   ATP [cytosol] + H2O [cytosol] + L-methionine-R-sulfoxide [extracellular space] → ADP [cytosol] + H+ [cytosol] + L-methionine-R-sulfoxide [cytosol] + phosphate [cytosol]
   Genes: (U3I_RS12055 or U3I_RS10220) and unknown gene and (U3I_RS10215 or U3I_RS12050)

118. L-methionine transport via ABC system (METabc)
   ATP [cytosol] + H2O [cytosol] + L-methionine [extracellular space] → ADP [cytosol] + H+ [cytosol] + L-methionine [cytosol] + phosphate [cytosol]
   Genes: 1158698.3.1201_23.peg or 1158698.3.1556_23.peg or 1158698.3.743_28.peg or 1158698.3.745_26.peg

119. L-methionine reversible transport via proton symport (METt2r)
   H+ [extracellular space] + L-methionine [extracellular space] ⇌ H+ [cytosol] + L-methionine [cytosol]
   Genes: 1158698.3.390.peg

120. Menaquinone Secretion/ Uptake (Menaquinone 8) (MK8t)
   Menaquinone 8 [cytosol] ⇌ Menaquinone 8 [extracellular space]

121. mannitol transport via PEP:Pyr PTS (MNLpts)
   D-Mannitol [extracellular space] + Phosphoenolpyruvate [cytosol] → D-Mannitol 1-phosphate [cytosol] + Pyruvate [cytosol]
   Genes: U3I_RS05230 and unknown gene and U3I_RS13265 and U3I_RS05240 and U3I_RS05230

122. manganese transport via ABC system (MNabc), EC 3.6.3.35
   ATP [cytosol] + H2O [cytosol] + Mn2+ [extracellular space] → ADP [cytosol] + H+ [cytosol] + Mn2+ [cytosol] + phosphate [cytosol]
   Genes: U3I_RS11150 and U3I_RS11140 and U3I_RS11145 and unknown gene

123. manganese transport in via proton symport (MNt2)
   H+ [extracellular space] + Mn2+ [extracellular space] → H+ [cytosol] + Mn2+ [cytosol]
   Genes: U3I_RS13370

124. Menaquinone 7 secretion (MQN7te)
   Menaquinone 7 [cytosol] → Menaquinone 7 [extracellular space]

125. Nicotinic acid transport by proton symport reversible (NACt2r)
   H+ [cytosol] + Nicotinate [cytosol] ⇌ H+ [extracellular space] + Nicotinate [extracellular space]

126. sodium transport out via proton antiport (NAt3)
   H+ [extracellular space] + Sodium [cytosol] → H+ [cytosol] + Sodium [extracellular space]
   Genes: (U3I_RS11130 or U3I_RS12905 or U3I_RS06630) or ((U3I_RS12905 or U3I_RS11130 or U3I_RS06630) and U3I_RS05945)

127. Nicotinamide transport by proton symport reversible (NCAMt2r)
   H+ [cytosol] + Nicotinamide [cytosol] ⇌ H+ [extracellular space] + Nicotinamide [extracellular space]

128. Transport of Ammonium ion (NH4tb), EC 3.2.1.18
   Ammonium [extracellular space] ⇌ Ammonium [cytosol]

129. nickel transport via ABC system (NIabc), EC 3.6.3.24
   ATP [cytosol] + H2O [cytosol] + nickel [extracellular space] → ADP [cytosol] + H+ [cytosol] + nickel [cytosol] + phosphate [cytosol]
   Genes: U3I_RS07895

130. nitrate transport in via proton symport (NO3t2)
   H+ [extracellular space] + Nitrate [extracellular space] → H+ [cytosol] + Nitrate [cytosol]
   Genes: U3I_RS06375

131. nitrate transport in via nitrite antiport (NO3t7)
   Nitrite [cytosol] + Nitrate [extracellular space] → Nitrite [extracellular space] + Nitrate [cytosol]
   Genes: 1158698.3.452_15.peg

132. O2 transport in via diffusion (O2t5i)
   O2 [extracellular space] → O2 [cytosol]

133. Lead (Pb+2) ABC transporter (PBt)
   ATP [cytosol] + H2O [cytosol] + Lead [cytosol] → ADP [cytosol] + H+ [cytosol] + Lead [extracellular space] + phosphate [cytosol]
   Genes: U3I_RS07205

134. pimelate transport via diffusion, reversible (PIMEtr)
   Pimelate [extracellular space] ⇌ Pimelate [cytosol]

135. phosphate transport via ABC system (PIabc), EC 3.6.3.27
   ATP [cytosol] + H2O [cytosol] + phosphate [extracellular space] → ADP [cytosol] + H+ [cytosol] + 2 phosphate [cytosol]
   Genes: U3I_RS15135 and U3I_RS15140 and U3I_RS15125 and U3I_RS15130

136. PIt6b irreversible (PIt6bi)
   H+ [extracellular space] + phosphate [extracellular space] → H+ [cytosol] + phosphate [cytosol]
   Genes: U3I_RS11305

137. PIt7ir
   3 Sodium [extracellular space] + phosphate [extracellular space] → 3 Sodium [cytosol] + phosphate [cytosol]
   Genes: U3I_RS08420

138. Pantothenate sodium symporter (PNTOt4)
   Sodium [extracellular space] + (R)-Pantothenate [extracellular space] → Sodium [cytosol] + (R)-Pantothenate [cytosol]
   Genes: 1158698.3.2730_1.peg

139. Diphosphate export via proton symport (PPIt2e)
   H+ [cytosol] + Diphosphate [cytosol] → H+ [extracellular space] + Diphosphate [extracellular space]
   Genes: U3I_RS11305

140. Transport of Proline via Pat4 (PROPAT4te)
   L-proline [extracellular space] ⇌ L-proline [cytosol]
   Genes: U3I_RS10860

141. L proline transport in via proton symport (PROt2)
   H+ [extracellular space] + L-proline [extracellular space] → H+ [cytosol] + L-proline [cytosol]
   Genes: U3I_RS10860

142. Na+/Proline-L Symporter (PROt4)
   Sodium [extracellular space] + L-proline [extracellular space] → Sodium [cytosol] + L-proline [cytosol]
   Genes: U3I_RS18045

143. Putrescine-ABC transport (PTRCabc), EC 3.6.3.31
   ATP [cytosol] + H2O [cytosol] + Putrescine [extracellular space] → ADP [cytosol] + H+ [cytosol] + phosphate [cytosol] + Putrescine [cytosol]
   Genes: U3I_RS13355 and unknown genes and U3I_RS13340 and U3I_RS13345 and U3I_RS13350 and unknown gene

144. riboflavin transport in via proton symport reversible (RIBFLVt2r)
   H+ [extracellular space] + Riboflavin [extracellular space] ⇌ H+ [cytosol] + Riboflavin [cytosol]
   Genes: U3I_RS15595

145. salicin transport via PEP:Pyr PTS (SALCpts)
   Phosphoenolpyruvate [cytosol] + Salicin [extracellular space] → Pyruvate [cytosol] + Salicin 6-phosphate [cytosol]
   Genes: unknown genes and U3I_RS13265 and unknown genes

146. D sorbitol transport via PEPPyr PTS (SBTpts)
   Phosphoenolpyruvate [cytosol] + D-glucitol [extracellular space] → Pyruvate [cytosol] + D-Sorbitol 6-phosphate [cytosol]
   Genes: unknown genes and U3I_RS13265 and unknown gene

147. L-serine reversible transport via proton symport (SERt2r)
   H+ [extracellular space] + L-serine [extracellular space] ⇌ H+ [cytosol] + L-serine [cytosol]
   Genes: U3I_RS06625 or U3I_RS16860

148. Siroheme transport via ABC system (SHEMEabc)
   ATP [cytosol] + H2O [cytosol] + Siroheme [extracellular space] → ADP [cytosol] + H+ [cytosol] + phosphate [cytosol] + Siroheme [cytosol]

149. sulfate transport in via proton symport (SO4t2)
   H+ [extracellular space] + sulfate [extracellular space] ⇌ H+ [cytosol] + sulfate [cytosol]

150. spermidine transport via ABC system (SPMDabc), EC 3.6.3.31
   ATP [cytosol] + H2O [cytosol] + Spermidine [extracellular space] → ADP [cytosol] + H+ [cytosol] + phosphate [cytosol] + Spermidine [cytosol]
   Genes: U3I_RS13350 and unknown gene and U3I_RS13340 and U3I_RS13345 and unknown genes and U3I_RS13355

151. succinate transport via proton symport (SUCCt2r)
   H+ [extracellular space] + Succinate [extracellular space] ⇌ H+ [cytosol] + Succinate [cytosol]

152. sucrose transport via PEP:Pyr PTS (SUCpts), EC 2.7.1.69
   Phosphoenolpyruvate [cytosol] + Sucrose [extracellular space] → Pyruvate [cytosol] + Sucrose 6-phosphate [cytosol]
   Genes: U3I_RS06330 and U3I_RS13265 and unknown gene and U3I_RS06330

153. Thymidine Transport in via Proton Symport Reversible (THMDt2r)
   H+ [extracellular space] + Thymidine [extracellular space] ⇌ H+ [cytosol] + Thymidine [cytosol]
   Genes: U3I_RS10600

154. Thymidine Transport in via Sodium Symport (THMDt4)
   Sodium [extracellular space] + Thymidine [extracellular space] → Sodium [cytosol] + Thymidine [cytosol]
   Genes: U3I_RS09615

155. thiamine transport via ABC system (THMabc)
   ATP [cytosol] + H2O [cytosol] + Thiamin [extracellular space] → ADP [cytosol] + H+ [cytosol] + phosphate [cytosol] + Thiamin [cytosol]

156. Thiamine Transprot (Passive - Red Blood Cell) (THMtrbc)
   Thiamin [extracellular space] ⇌ Thiamin [cytosol]

157. Trimethylamine N-oxide transport via proton symport, reversible (TMAOt2r)
   H+ [extracellular space] + Trimethylamine N-oxide [extracellular space] ⇌ H+ [cytosol] + Trimethylamine N-oxide [cytosol]

158. Trimethylamine transport via proton symport, reversible (TMAt2r)
   H+ [extracellular space] + trimethylamine [extracellular space] ⇌ H+ [cytosol] + trimethylamine [cytosol]

159. trehalose transport via PEP:Pyr PTS (TREpts), EC 2.7.1.69
   Phosphoenolpyruvate [cytosol] + Trehalose [extracellular space] → Pyruvate [cytosol] + alpha,alpha-Trehalose 6-phosphate [cytosol]
   Genes: U3I_RS10275 and unknown gene and U3I_RS13265 and U3I_RS10275

160. uracil transport in via proton symport (URAt2)
   H+ [extracellular space] + uracil [extracellular space] → H+ [cytosol] + uracil [cytosol]
   Genes: U3I_RS13925

161. Urea Transport via Facilitate Diffusion (UREAt)
   Urea [extracellular space] ⇌ Urea [cytosol]
   Genes: U3I_RS05880

162. Uridine Transport in via Proton Symport Reversible (URIt2r)
   H+ [extracellular space] + Uridine [extracellular space] ⇌ H+ [cytosol] + Uridine [cytosol]
   Genes: U3I_RS10600

163. Uridine Transport in via Sodium Symport (URIt4)
   Sodium [extracellular space] + Uridine [extracellular space] → Sodium [cytosol] + Uridine [cytosol]
   Genes: U3I_RS09615

164. L-valine reversible transport via proton symport (VALt2r)
   H+ [extracellular space] + L-valine [extracellular space] ⇌ H+ [cytosol] + L-valine [cytosol]
   Genes: U3I_RS15230 or U3I_RS09585 or U3I_RS08820

165. L-Valine Transport in via Sodium Symport (VALt4)
   Sodium [extracellular space] + L-valine [extracellular space] → Sodium [cytosol] + L-valine [cytosol]
   Genes: 1158698.3.2195_27.peg

166. xanthine transport in via proton symport (XANt2)
   H+ [extracellular space] + Xanthine [extracellular space] → H+ [cytosol] + Xanthine [cytosol]
   Genes: 1158698.3.1152.peg

167. zinc transport via ABC system (ZNabc), EC 3.6.3.5
   ATP [cytosol] + H2O [cytosol] + Zinc [extracellular space] → ADP [cytosol] + H+ [cytosol] + phosphate [cytosol] + Zinc [cytosol]
   Genes: U3I_RS16215 and U3I_RS16210 and unknown gene

168. Major Facilitator (Mfs) Tcdb:2.A.18.6.3 (r1144)
   L-glutamate [extracellular space] + Sodium [extracellular space] → L-glutamate [cytosol] + Sodium [cytosol]
   Genes: U3I_RS06165

169. Free Diffusion (r1421)
   formaldehyde [extracellular space] ⇌ formaldehyde [cytosol]

170. Major Facilitator(MFS) TCDB:2.A.1.14.6 (r2137)
   Chloride [extracellular space] ⇌ Chloride [cytosol]

171. 7-Aminoclonazepam transport, reversible, hypothetical reaction (t7ACZP)
   7-Aminoclonazepam [extracellular space] ⇌ 7-Aminoclonazepam [cytosol]

172. 7-Amino Nitrozepam transport, reversible, hypothetical reaction (tANZP)
   7-Amino Nitrozepam [extracellular space] ⇌ 7-Amino Nitrozepam [cytosol]

173. Chloramphenicol transport, reversible, hypothetical reaction (tCAP)
   Chloramphenicol [extracellular space] ⇌ Chloramphenicol [cytosol]

174. Clonazepam transport, reversible, hypothetical reaction (tCZP)
   Clonazepam [extracellular space] ⇌ Clonazepam [cytosol]

175. Nitrosochloramphenicol transport, reversible, hypothetical reaction (tNCAP)
   Nitrosochloramphenicol [extracellular space] ⇌ Nitrosochloramphenicol [cytosol]

176. Nitrazepam transport, reversible, hypothetical reaction (tNZP)
   Nitrazepam, Benzalin, Neozepam [extracellular space] ⇌ Nitrazepam, Benzalin, Neozepam [cytosol]

177. Adenosylcobalamin transport via ABC system (ADOCBLabc)
   Adenosylcobalamin [extracellular space] + ATP [cytosol] + H2O [cytosol] → Adenosylcobalamin [cytosol] + ADP [cytosol] + H+ [cytosol] + phosphate [cytosol]
   Genes: 1158698.3.1351_55.peg or 1158698.3.241_55.peg

178. Release of B12 by SIMPle Diffusion (CBLTDe)
   Adenosylcobalamin [cytosol] → Adenosylcobalamin [extracellular space]

179. Cob(1)alamin transport via ABC system (CBL1abc), EC 3.6.3.33
   ATP [cytosol] + Cob(I)alamin [extracellular space] + H2O [cytosol] → ADP [cytosol] + Cob(I)alamin [cytosol] + H+ [cytosol] + phosphate [cytosol]

180. Cobalamin secretion (CBl1te)
   Cob(I)alamin [cytosol] → Cob(I)alamin [extracellular space]

181. Copper transport via ABC system (Cuabc), EC 3.6.3.4
   ATP [cytosol] + Cu2+ [extracellular space] + H2O [cytosol] → ADP [cytosol] + Cu2+ [cytosol] + H+ [cytosol] + phosphate [cytosol]
   Genes: U3I_RS07205

182. Copper export via ATPase (Cut1), EC 3.6.3, 3.6.3.4
   ATP [cytosol] + Cu2+ [cytosol] + H2O [cytosol] → ADP [cytosol] + Cu2+ [extracellular space] + H+ [cytosol] + phosphate [cytosol]
   Genes: U3I_RS07205

183. H+/K+ Gastric/Non-Gastric P-ATPase And ABC ATPase (HKt), EC 3.6.3.10, 3.6.3.12
   ATP [cytosol] + H2O [cytosol] + potassium [extracellular space] → ADP [cytosol] + H+ [extracellular space] + potassium [cytosol] + phosphate [cytosol]
   Genes: (U3I_RS08285 or U3I_RS04860) or (U3I_RS08280 or U3I_RS04865) or (U3I_RS08290 or U3I_RS04855)

184. potassium transport via uniport reversible (facilitated diffusion) (Kt1r)
   potassium [extracellular space] ⇌ potassium [cytosol]

185. potassium proton antiporter irreversible (Kt3)
   H+ [extracellular space] + potassium [cytosol] → H+ [cytosol] + potassium [extracellular space]
   Genes: U3I_RS13285

186. ammonium transport out via K+ antiport (NH4t4)
   potassium [cytosol] + Ammonium [extracellular space] → potassium [extracellular space] + Ammonium [cytosol]
   Genes: U3I_RS04665

187. magnesium transport via ABC system (MG2abc), EC 3.6.3.2
   ATP [cytosol] + H2O [cytosol] + magnesium [extracellular space] → ADP [cytosol] + H+ [cytosol] + magnesium [cytosol] + phosphate [cytosol]

188. magnesium transport in/out via permease (no H+) (MGt5)
   magnesium [cytosol] ⇌ magnesium [extracellular space]
   Genes: U3I_RS06325 or U3I_RS06175

189. D-ribose transport out via ABC system (RIBABCte)
   ATP [cytosol] + H2O [cytosol] + D-ribose [cytosol] → ADP [cytosol] + H+ [cytosol] + phosphate [cytosol] + D-ribose [extracellular space]
   Genes: unknown genes and U3I_RS09410 and unknown gene

190. D-ribose transport via ABC system (RIBabc), EC 3.6.3.17
   ATP [cytosol] + H2O [cytosol] + D-ribose [extracellular space] → ADP [cytosol] + H+ [cytosol] + phosphate [cytosol] + D-ribose [cytosol]
   Genes: (unknown gene and U3I_RS09410 and unknown genes or U3I_RS09415